Lysine degradation in Pseudomonas sp. UW4
Subsystem of Path2Models BMID000000142352, a genome-scale metabolic model of Pseudomonas sp. UW4. It holds 9 reactions and 23 genes.
The model assigns no subsystems; reactions are grouped by the KEGG pathway of their KEGG reaction, so a group may be only a fragment of its pathway. Arrows are two-way because the pipeline did not curate directions.

1. (S)-3-Hydroxybutanoyl-CoA:NAD+ oxidoreductase (MNXR2899_i), EC 1.1.1.157, 1.1.1.211, 1.1.1.35
   H(+) + NADH(2-) + acetoacetyl-CoA(4-) <=> (S)-3-hydroxybutanoyl-CoA(4-) + NAD(+)  (intracellular)
   Genes: PputUW4_03523 or PputUW4_03683 or PputUW4_03317 or PputUW4_05035

2. (S)-3-Hydroxybutanoyl-CoA hydro-lyase (MNXR1863_i), EC 4.2.1.-, 4.2.1.116, 4.2.1.17, 4.2.1.55
   H2O + crotonoyl-CoA(4-) <=> (S)-3-hydroxybutanoyl-CoA(4-)  (intracellular)
   Genes: PputUW4_01690 or PputUW4_01692 or PputUW4_02466 or PputUW4_02788 or PputUW4_03523 or PputUW4_03679 or PputUW4_03683

3. Butanoyl-CoA:(acceptor) 2,3-oxidoreductase (MNXR410_i), EC 1.3.1.44, 1.3.8.1, 1.3.99.2
   H(+) + NADH(2-) + crotonoyl-CoA(4-) <=> butanoyl-CoA + NAD(+)  (intracellular)
   Genes: PputUW4_04060

4. Acetyl-CoA:acetyl-CoA C-acetyltransferase (MNXR341_i), EC 2.3.1.16, 2.3.1.9
   CoA + acetoacetyl-CoA(4-) <=> 2 acetyl-CoA(4-)  (intracellular)
   Genes: PputUW4_00575 or PputUW4_01341 or PputUW4_01593 or PputUW4_01654 or PputUW4_01695 or PputUW4_01994 or PputUW4_02464 or PputUW4_03684

5. 2-Oxoadipate:lipoamde 2-oxidoreductase(decarboxylating and acceptor-succinylating) (MNXR48472_i), EC 1.2.4.2
   2 H(+) + 2-oxoadipate(2-) + Enzyme N6-(lipoyl)lysine <=> CO(2) + [Dihydrolipoyllysine-residue succinyltransferase] S-glutaryldihydrolipoyllysine  (intracellular)
   Genes: PputUW4_03801

6. Glutaryl-CoA:dihydrolipoamide S-succinyltransferase (MNXR15077_i), EC 2.3.1.61
   dihydrolipoylprotein + glutaryl-CoA(5-) <=> CoA + [Dihydrolipoyllysine-residue succinyltransferase] S-glutaryldihydrolipoyllysine  (intracellular)
   Genes: PputUW4_03800

7. 4-Trimethylammoniobutanoate,2-oxoglutarate:oxygen oxidoreductase (3-hydroxylating) (MNXR33463_i), EC 1.14.11.1
   CO(2) + succinate(2-) + carnitine <=> 2-oxoglutarate + dioxygen + 4-(trimethylammonio)butanoate  (intracellular)
   Genes: PputUW4_05037

8. 5-Aminopentanoate:2-oxoglutarate aminotransferase (MNXR30727_i), EC 2.6.1.48
   5-oxopentanoate + L-glutamate <=> 2-oxoglutarate + 5-aminopentanoate  (intracellular)
   Genes: PputUW4_00147

9. Glutaryl-CoA:(acceptor) 2,3-oxidoreductase (decarboxylating) (MNXR58248_i), EC 1.3.8.6, 1.3.99.7
   CO(2) + crotonoyl-CoA(4-) + a reduced electron-transfer flavoprotein <=> Electron-transferring flavoprotein + glutaryl-CoA(5-)  (intracellular)
   Genes: PputUW4_00108